1655593.0 (lanl/friendlyNets): Sulfur metabolism
Organism: OM182 bacterium BACL3 MAG-120619-bin3
5 reactions and 5 genes.
The model file names no subsystems; reactions are grouped by the subsystem or pathway that their identifiers have in BiGG, VMH, KEGG or MetaCyc, so a group may be only a fragment of its pathway.

- HCN + H2S2O3 ⇌ Thiocyanate + H+ + Sulfite in the cytosol. thiosulfate:cyanide sulfurtranserase (EC 2.8.1.1), encoded by KRO79161.1.
- 3 H2O + 3 NADP + H2S ⇌ 3 NADPH + 3 H+ + Sulfite in the cytosol. hydrogen-sulfide:NADP+ oxidoreductase (EC 1.8.1.2, 1.8.2.2), encoded by KRO84515.1.
- 3-phosphoadenylylsulfate + trdrd → Adenosine 3-5-bisphosphate + H+ + Sulfite + trdox in the cytosol. adenosine 3',5'-bisphosphate,sulfite:oxidized-thioredoxin oxidoreductase (3'-phosphoadenosine-5'-phosphosulfate -forming) (EC 1.8.4.8), encoded by KRO78988.1 or KRO81013.1 or KRO81844.1.
- 2 Cytochrome c3+ + H2S → H+ + S + 2 Cytochrome c2+ in the cytosol. hydrogen-sulfide:flavocytochrome c oxidoreductase (EC 1.8.2.3), no gene assigned.
- 5 H2O + 8 Cytochrome c3+ + H2S2O3 → 2 Sulfate + 11 H+ + 8 Cytochrome c2+ in the cytosol. rxn40040_c0, no gene assigned.

Genes: KRO79161.1, KRO78988.1, KRO81013.1, KRO81844.1, KRO84515.1